A KEGG organism pathway
Organism: Mycoplasmoides pneumoniae M129-B7 (Prokaryotes > Bacteria > Mycoplasmatota > Mycoplasmoides)
Derived from the reference map by orthology, which does not show that the pathway is active here.

Genes
* C985_0362: DNA ligase [K01972; EC 6.5.1.2]
* C985_0346: ATPase AAA [K03657; EC 5.6.2.4]
* C985_0347: ATPase AAA [K03657; EC 5.6.2.4]
* C985_0623: excinuclease ABC subunit A [K03701]
* C985_0209: excinuclease ABC subunit B [K03702]
* C985_0125: excinuclease ABC subunit C [K03703]

The pathway described above: Nucleotide excision repair - Mycoplasmoides pneumoniae M129-B7
KEGG pathway mpb03420
Class: Genetic Information Processing > Replication and repair
